Folate transport and metabolism - Candidatus Arthromitus sp. SFB-mouse-NL
KEGG pathway aso04981
Organism: Candidatus Arthromitus sp. SFB-mouse-NL (Prokaryotes > Bacteria > Clostridia > Neoarthromitus)
Projected from a reference pathway through KEGG orthologs, so not all of it need apply to this organism.
Class: Organismal Systems > Digestive system

[Genes]
- SFBmNL_00489: Dihydrofolate reductase [K00287; EC 1.5.1.3]
- glyA (SFBmNL_00926): Serine hydroxymethyltransferase [K00600; EC 2.1.2.1]
- thyA (SFBmNL_00490): Thymidylate synthase [K00560; EC 2.1.1.45]
